ModelinRefCondition_dhap (SystemsBioinformatics/cbmpy): Lipopolysaccharide Biosynthesis / Recycling
Organism: an organism or community that the file does not name
5 reactions.
The model file names no subsystems; reactions are grouped by the subsystem or pathway that their identifiers have in BiGG, VMH, KEGG or MetaCyc, so a group may be only a fragment of its pathway.

1. UDP-N-acetylglucosamine acyltransferase, EC 2.3.1.129
   (R)-3-Hydroxytetradecanoyl-[acyl-carrier protein] + UDP-N-acetyl-D-glucosamine <=> acyl carrier protein + UDP-3-O-(3-hydroxytetradecanoyl)-N-acetylglucosamine  (cytosol)

2. UDP-3-O-acetylglucosamine deacetylase, EC 3.5.1.108
   H2O + UDP-3-O-(3-hydroxytetradecanoyl)-N-acetylglucosamine => Acetate + UDP-3-O-(3-hydroxytetradecanoyl)-D-glucosamine  (cytosol)

3. UDP-3-O-(3-hydroxymyristoyl)glucosamine acyltransferase, EC 2.3.1.191
   (R)-3-Hydroxytetradecanoyl-[acyl-carrier protein] + UDP-3-O-(3-hydroxytetradecanoyl)-D-glucosamine => H+ + acyl carrier protein + UDP-2,3-bis(3-hydroxytetradecanoyl)glucosamine  (cytosol)

4. UDP-sugar hydrolase, EC 3.6.1.54
   H2O + UDP-2,3-bis(3-hydroxytetradecanoyl)glucosamine => 2 H+ + 2,3-Bis(3-hydroxytetradecanoyl)-beta-D-glucosaminyl 1-phosphate + UMP  (cytosol)

5. Lipid A disaccaride synthase, EC 2.4.1.182
   2,3-Bis(3-hydroxytetradecanoyl)-beta-D-glucosaminyl 1-phosphate + UDP-2,3-bis(3-hydroxytetradecanoyl)glucosamine => H+ + UDP + Lipid A Disaccharide  (cytosol)